Pathway: Efferocytosis - Acetobacter pasteurianus IFO 3283-26
KEGG pathway apx04148
Organism: Acetobacter pasteurianus IFO 3283-26 (Prokaryotes > Bacteria > Alphaproteobacteria > Acetobacter)
Derived from the reference map by orthology, which does not show that the pathway is active here.
Only part of this genome's gene assignments is listed here.
Class: Cellular Processes > Transport and catabolism

Genes
APA26_18610: ubiquinol-cytochrome c reductase iron-sulfur subunit [K00411; EC 7.1.1.8]
APA26_25160: diaminopimelate decarboxylase [K01581; EC 4.1.1.17]
